Pentose phosphate pathway in Ehrlichia chaffeensis str. Osceola
Subsystem of 1249654.3 (emmamglass/PATHGENN), a genome-scale metabolic model of Ehrlichia chaffeensis str. Osceola. It holds 10 reactions and 8 genes.
The model file names no subsystems; reactions are grouped by the subsystem or pathway that their identifiers have in BiGG, VMH, KEGG or MetaCyc, so a group may be only a fragment of its pathway.
Gene identifiers with a prefix, such as ech:ECH_1024, appear to be sequence matches in KEGG and can belong to other species.

1. 5-phosphoribose pyrophosphorylase, EC 2.7.6.1
   ribose-5-phosphate + ATP <-> PRPP + AMP + H+  (cytosol)
   Genes: ech:ECH_1024

2. beta-D-Glucose:NADP+ 1-oxoreductase, EC 1.1.1.119, 1.1.1.47
   beta-D-Glucose + NADP <-> Gluconolactone + NADPH + H+  (cytosol)
   Genes: syj:D082_18530

3. beta-D-Glucose:NAD+ 1-oxoreductase, EC 1.1.1.118, 1.1.1.47
   NAD + beta-D-Glucose <-> NADH + H+ + Gluconolactone  (cytosol)
   Genes: syj:D082_18530

4. 2-Deoxy-D-Ribose-5-Phosphate Acetaldehyde-Lyase (D-Glyceraldehyde-3-Phosphate-Forming), EC 4.1.2.4
   deoxyribose-5-phosphate <-> Acetaldehyde + Glyceraldehyde3-phosphate  (cytosol)
   Genes: tid:Thein_0176

5. Transketolase, EC 2.2.1.1
   D-Xylulose5-phosphate + alpha-D-Ribose 5-phosphate <-> Sedoheptulose7-phosphate + Glyceraldehyde3-phosphate  (cytosol)
   Genes: echj:ECHJAX_0658

6. D-Fructose 6-phosphate:D-glyceraldehyde-3-phosphate glycolaldehyde transferase, EC 2.2.1.1
   D-Xylulose5-phosphate + D-Erythrose4-phosphate <-> 6-O-phosphonato-beta-D-fructofuranose + Glyceraldehyde3-phosphate  (cytosol)
   Genes: echj:ECHJAX_0658

7. Transaldolase, EC 2.2.1.2
   Glyceraldehyde3-phosphate + Sedoheptulose7-phosphate <-> D-fructose-6-phosphate + D-Erythrose4-phosphate  (cytosol)
   Genes: ech:ECH_0575

8. Phosphoglucomutase, EC 5.4.2.2, 5.4.2.7
   Ribose 1-phosphate <-> alpha-D-Ribose 5-phosphate  (cytosol)
   Genes: scou:SCORR_v1c07590

9. 5-phosphoribose isomerase, EC 5.3.1.6
   ribose-5-phosphate <-> D-Ribulose5-phosphate  (cytosol)
   Genes: ech:ECH_0638

10. Erythrose-4-Phosphate Epimerase, EC 5.1.3.1
   D-Ribulose5-phosphate <-> D-Xylulose5-phosphate  (cytosol)
   Genes: ech:ECH_0082

Genes: ech:ECH_1024, echj:ECHJAX_0658, syj:D082_18530, ech:ECH_0575, ech:ECH_0082, tid:Thein_0176, scou:SCORR_v1c07590, ech:ECH_0638